Biosynthesis of secondary metabolites - Laribacter hongkongensis (part 2 of 2)
KEGG pathway lhk01110
Organism: Laribacter hongkongensis (Prokaryotes > Bacteria > Betaproteobacteria > Laribacter)
Derived from the reference map by orthology, which does not show that the pathway is active here.
Only part of this genome's gene assignments is listed here.

Further reactions:
  Indoleglycerol phosphate <=> Indole. Indoleglycerol phosphate <=> Indole + D-Glyceraldehyde 3-phosphate (R02340, EC 4.2.1.20). Catalysed by tryptophan synthase alpha chain: trpA; tryptophan synthase beta chain: trpB; tryptophan synthase beta chain: LHK_02546.
  L-Methionine <=> S-Adenosyl-L-methionine. Orthophosphate + Diphosphate + S-Adenosyl-L-methionine <=> ATP + L-Methionine + H2O (R00177, EC 2.5.1.6). Catalysed by S-adenosylmethionine synthetase: metK (LHK_00579).
  Chorismate <=> Prephenate (R01715, EC 5.4.99.5). Catalysed by chorismate mutase / prephenate dehydratase: pheA (LHK_01840).
  Prephenate <=> Phenylpyruvate. Prephenate <=> Phenylpyruvate + H2O + CO2 (R01373, EC 4.2.1.51). Catalysed by chorismate mutase / prephenate dehydratase: pheA.
  Phenylpyruvate <=> L-Phenylalanine. L-Phenylalanine + 2-Oxoglutarate <=> Phenylpyruvate + L-Glutamate (R00694, EC 2.6.1.1, 2.6.1.9). Catalysed by aspartate aminotransferase: LHK_01340; histidinol-phosphate aminotransferase: his8-1, his8-2, LHK_02932.
  L-Ornithine <=> D-Ornithine (R00672, EC 5.1.1.12). Catalysed by ornithine racemase: LHK_00295.
  L-Arogenate <=> L-Phenylalanine. L-Arogenate <=> L-Phenylalanine + H2O + CO2 (R00691, EC 4.2.1.51). Catalysed by chorismate mutase / prephenate dehydratase: pheA.
  L-Glutamate + L-Cysteine => gamma-L-Glutamyl-L-cysteine. ATP + L-Glutamate + L-Cysteine <=> ADP + Orthophosphate + gamma-L-Glutamyl-L-cysteine (R00894, EC 6.3.2.2). Catalysed by glutamate---cysteine ligase: LHK_03085.
  trans,trans-Farnesyl diphosphate <=> di-trans,poly-cis-Undecaprenyl diphosphate. trans,trans-Farnesyl diphosphate + 8 Isopentenyl diphosphate <=> di-trans,poly-cis-Undecaprenyl diphosphate + 8 Diphosphate (R06447, EC 2.5.1.31). Catalysed by undecaprenyl diphosphate synthase: uppS (LHK_02070).
  trans,trans-Farnesyl diphosphate <=> all-trans-Octaprenyl diphosphate. trans,trans-Farnesyl diphosphate + 5 Isopentenyl diphosphate <=> all-trans-Octaprenyl diphosphate + 5 Diphosphate (R09248, EC 2.5.1.90). Catalysed by octaprenyl-diphosphate synthase: ispB (LHK_02966).
  S-Farnesyl protein <=> Protein C-terminal S-farnesyl-L-cysteine. S-Farnesyl protein + H2O <=> Protein C-terminal S-farnesyl-L-cysteine + Peptide (R09845, EC 3.4.24.84). Catalysed by STE24 endopeptidase: LHK_01382.
  Acyl-carrier protein + Malonyl-CoA <=> Malonyl-[acyl-carrier protein]. Malonyl-CoA + Acyl-carrier protein <=> CoA + Malonyl-[acyl-carrier protein] (R01626, EC 2.3.1.39). Catalysed by [acyl-carrier-protein] S-malonyltransferase: fabD (LHK_00571).
  Acetyl-CoA <=> Malonyl-CoA. ATP + Acetyl-CoA + HCO3- <=> ADP + Orthophosphate + Malonyl-CoA (R00742, EC 6.4.1.2). Catalysed by acetyl-CoA carboxylase, biotin carboxylase subunit: accC (LHK_00600); acetyl-CoA carboxylase carboxyl transferase subunit alpha: accA (LHK_00855); acetyl-CoA carboxylase carboxyl transferase subunit beta: accD (LHK_01253); acetyl-CoA carboxylase biotin carboxyl carrier protein: accB (LHK_00599).
  Acetate <=> Acetyl-CoA. ATP + Acetate + CoA <=> AMP + Diphosphate + Acetyl-CoA (R00235, EC 6.2.1.1). Catalysed by acetyl-CoA synthetase: acsA (LHK_01225).
  Propanoyl-CoA + Acetyl-CoA <=> 2-Methylacetoacetyl-CoA. Propanoyl-CoA + Acetyl-CoA <=> CoA + 2-Methylacetoacetyl-CoA (R00927, EC 2.3.1.16). Catalysed by acetyl-CoA acyltransferase: fadA.
  Malonyl-CoA <=> Dodecanoyl-[acyl-carrier protein]. Malonyl-CoA + Acetyl-CoA <=> Dodecanoyl-[acyl-carrier protein] (R11671). Catalysed by 3-oxoacyl-[acyl-carrier protein] reductase: fabG (LHK_00570), fabG2 (LHK_00699), LHK_00844; enoyl-[acyl-carrier protein] reductase I: fabI (LHK_01853); [acyl-carrier-protein] S-malonyltransferase: fabD.
  L-Aspartate <=> Oxaloacetate. L-Aspartate + 2-Oxoglutarate <=> Oxaloacetate + L-Glutamate (R00355, EC 2.6.1.1). Catalysed by aspartate aminotransferase: LHK_01340.
  Pyruvate <=> Phosphoenolpyruvate. ATP + Pyruvate + H2O <=> AMP + Phosphoenolpyruvate + Orthophosphate (R00199, EC 2.7.9.2). Catalysed by pyruvate, water dikinase: ppsA (LHK_02665).
  Pyruvate <=> Acetyl-CoA. Pyruvate + CoA + NAD+ <=> Acetyl-CoA + CO2 + NADH + H+ (R00209, EC 1.2.1.104). Catalysed by pyruvate dehydrogenase E1 component: aceE (LHK_00133); dihydrolipoyl dehydrogenase: lpdA1, LHK_01492, lpdA2; pyruvate dehydrogenase E2 component (dihydrolipoyllysine-residue acetyltransferase): aceF (LHK_00132).
  Pyruvate <=> Acetyl-CoA. 2 Reduced ferredoxin + Acetyl-CoA + CO2 + 2 H+ <=> 2 Oxidized ferredoxin + Pyruvate + CoA (R01196, EC 1.2.7.1). Catalysed by pyruvate-ferredoxin/flavodoxin oxidoreductase: LHK_01443.
  4-Coumarate <=> 4-Hydroxystyrene. 4-Coumarate <=> 4-Hydroxystyrene + CO2 (R02952, EC 4.1.1.102). Catalysed by flavin prenyltransferase: LHK_02032.
  Sinapyl alcohol <=> Syringyl lignin (R03919, EC 1.11.1.21). Catalysed by catalase-peroxidase: LHK_01300, LHK_02436.
  L-Tyrosine <=> 3-(4-Hydroxyphenyl)pyruvate. L-Tyrosine + 2-Oxoglutarate <=> 3-(4-Hydroxyphenyl)pyruvate + L-Glutamate (R00734, EC 2.6.1.1, 2.6.1.9). Catalysed by aspartate aminotransferase: LHK_01340; histidinol-phosphate aminotransferase: his8-1, his8-2, LHK_02932.
  Coniferyl alcohol <=> Guaiacyl lignin (R02596, EC 1.11.1.21). Catalysed by catalase-peroxidase: LHK_01300, LHK_02436.
  4-Coumaryl alcohol <=> p-Hydroxyphenyl lignin (R04007, EC 1.11.1.21). Catalysed by catalase-peroxidase: LHK_01300, LHK_02436.
  Dimethylallyl diphosphate <=> tRNA containing 6-isopentenyladenosine. Dimethylallyl diphosphate + tRNA adenine <=> Diphosphate + tRNA containing 6-isopentenyladenosine (R01122, EC 2.5.1.75). Catalysed by tRNA dimethylallyltransferase: miaA (LHK_00947).
  Dimethylallyl diphosphate <=> 1-Hydroxy-2-methyl-2-butenyl 4-diphosphate. Dimethylallyl diphosphate + 2 Oxidized ferredoxin + H2O <=> 1-Hydroxy-2-methyl-2-butenyl 4-diphosphate + 2 Reduced ferredoxin + 2 H+ (R08210, EC 1.17.7.4). Catalysed by 4-hydroxy-3-methylbut-2-en-1-yl diphosphate reductase: ispH.
  Menaquinone <=> Menaquinol. Menaquinone + H+ + NADH <=> Menaquinol + NAD+ (R02964, EC 1.6.5.2). Catalysed by NAD(P)H dehydrogenase (quinone): LHK_00760, wrbA (LHK_02977).
  Futalosine <=> Dehypoxanthine futalosine. Futalosine + H2O <=> Dehypoxanthine futalosine + Hypoxanthine (R08587, EC 3.2.2.26). Catalysed by futalosine hydrolase: LHK_00108.
  Phylloquinol <=> Phylloquinone. Phylloquinone + NADH + H+ <=> Phylloquinol + NAD+ (R03816, EC 1.6.5.2). Catalysed by NAD(P)H dehydrogenase (quinone): LHK_00760, wrbA.
  L-Valine <=> 3-Methyl-2-oxobutanoic acid. L-Valine + Pyruvate <=> 3-Methyl-2-oxobutanoic acid + L-Alanine (R01215, EC 2.6.1.66). Catalysed by alanine-synthesizing transaminase: LHK_02491.
  2-Oxoglutarate <=> Succinyl-CoA. 2-Oxoglutarate + CoA + NAD+ <=> Succinyl-CoA + CO2 + NADH + H+ (R08549, EC 1.2.1.105). Catalysed by 2-oxoglutarate dehydrogenase E1 component: kgd (LHK_02416); dihydrolipoyl dehydrogenase: lpdA1, LHK_01492, lpdA2; 2-oxoglutarate dehydrogenase E2 component (dihydrolipoamide succinyltransferase): sucB (LHK_02415).
  L-Glutamate <=> 2-Oxoglutarate. 2 L-Glutamate + NADP+ <=> L-Glutamine + 2-Oxoglutarate + NADPH + H+ (R00114, EC 1.4.1.13). Catalysed by glutamate synthase (NADPH) large chain: gltB (LHK_00718); glutamate synthase (NADPH) small chain: gltD (LHK_00719).
  L-Glutamate <=> L-Glutamyl 5-phosphate. ATP + L-Glutamate <=> ADP + L-Glutamyl 5-phosphate (R00239, EC 2.7.2.11). Catalysed by glutamate 5-kinase: proB (LHK_00056).
  L-Glutamate <=> N-Acetyl-L-glutamate. Acetyl-CoA + L-Glutamate <=> CoA + N-Acetyl-L-glutamate (R00259, EC 2.3.1.1). Catalysed by glutamate N-acetyltransferase / amino-acid N-acetyltransferase: argJ (LHK_02770); amino-acid N-acetyltransferase: argA-1 (LHK_02338), argA-2 (LHK_02766).
  N-Acetyl-L-glutamate <=> N-Acetyl-L-glutamate 5-phosphate. ATP + N-Acetyl-L-glutamate <=> ADP + N-Acetyl-L-glutamate 5-phosphate (R02649, EC 2.7.2.8). Catalysed by acetylglutamate kinase: argB-1 (LHK_02337), argB-2 (LHK_02829).
  Uroporphyrinogen I <=> Coproporphyrinogen I. Uroporphyrinogen I <=> Coproporphyrinogen I + 4 CO2 (R04972, EC 4.1.1.37). Catalysed by uroporphyrinogen decarboxylase: dcuP.
  Coproporphyrinogen III <=> Coproporphyrin III. Coproporphyrinogen III + 3 Oxygen <=> Coproporphyrin III + 3 Hydrogen peroxide (R04178, EC 1.3.3.15). Catalysed by protoporphyrinogen/coproporphyrinogen III oxidase: LHK_02383.
  Heme <=> Heme O. Heme + H2O + trans,trans-Farnesyl diphosphate <=> Heme O + Diphosphate (R07411, EC 2.5.1.141). Catalysed by heme o synthase: ctaB (LHK_00179).
  Heme O <=> Heme A. Heme O + H2O + 2 Acceptor <=> Heme A + 2 Reduced acceptor (R07412, EC 1.17.99.9). Catalysed by heme a synthase: LHK_00177.
  3-Phospho-D-glycerate <=> 3-Phospho-D-glyceroyl phosphate. ATP + 3-Phospho-D-glycerate <=> ADP + 3-Phospho-D-glyceroyl phosphate (R01512, EC 2.7.2.3). Catalysed by phosphoglycerate kinase: pgk (LHK_00045).
  3-Phospho-D-glycerate <=> 3-Phosphonooxypyruvate. 3-Phospho-D-glycerate + NAD+ <=> 3-Phosphonooxypyruvate + NADH + H+ (R01513, EC 1.1.1.95). Catalysed by D-3-phosphoglycerate dehydrogenase / 2-oxoglutarate reductase: LHK_02185.
  L-Serine <=> Pyruvate. L-Serine <=> Pyruvate + Ammonia (R00220, EC 4.3.1.17, 4.3.1.19). Catalysed by L-serine dehydratase: sda-2 (LHK_02265); threonine dehydratase: ilvA (LHK_00976).
  L-Serine <=> O-Phospho-L-serine. O-Phospho-L-serine + H2O <=> L-Serine + Orthophosphate (R00582, EC 3.1.3.3). Catalysed by phosphoserine phosphatase: serB (LHK_01051).
  O-Phospho-L-serine <=> 3-Phosphonooxypyruvate. O-Phospho-L-serine + 2-Oxoglutarate <=> 3-Phosphonooxypyruvate + L-Glutamate (R04173, EC 2.6.1.52). Catalysed by phosphoserine aminotransferase: serC (LHK_01839).
  L-Cystathionine <=> L-Cysteine. L-Cystathionine + H2O <=> L-Cysteine + Ammonia + 2-Oxobutanoate (R01001, EC 4.4.1.1). Catalysed by cystathionine gamma-lyase: metB (LHK_00716).
  L-Homocysteine <=> L-Methionine. 5-Methyltetrahydrofolate + L-Homocysteine <=> Tetrahydrofolate + L-Methionine (R00946, EC 2.1.1.13). Catalysed by 5-methyltetrahydrofolate--homocysteine methyltransferase: metH (LHK_00107).
  2-(2'-Methylthio)ethylmalic acid <=> 3-(2'-Methylthio)ethylmalic acid (R08620, EC 4.2.1.170). Catalysed by 3-isopropylmalate/(R)-2-methylmalate dehydratase large subunit: leu2.
  2-Oxo-5-methylthiopentanoic acid <=> Homomethionine. 2-Oxo-5-methylthiopentanoic acid + L-Amino acid <=> Homomethionine + 2-Oxo acid (R08622, EC 2.6.1.-). Catalysed by branched-chain amino acid aminotransferase: ilvE.
  L-Homocysteine <=> L-Methionine. 5-Methyltetrahydropteroyltri-L-glutamate + L-Homocysteine <=> Tetrahydropteroyltri-L-glutamate + L-Methionine (R04405, EC 2.1.1.14). Catalysed by 5-methyltetrahydropteroyltriglutamate--homocysteine methyltransferase: LHK_00469.
  2-Phospho-D-glycerate <=> Phosphoenolpyruvate. 2-Phospho-D-glycerate <=> Phosphoenolpyruvate + H2O (R00658, EC 4.2.1.11). Catalysed by enolase 1/2/3: eno (LHK_00547).
  2-Phospho-D-glycerate <=> 3-Phospho-D-glycerate (R01518, EC 5.4.2.12). Catalysed by 2,3-bisphosphoglycerate-independent phosphoglycerate mutase: gpmI (LHK_02762).
  Ammonia <=> Carbamoyl phosphate. ATP + Ammonia + HCO3- <=> ADP + Carbamoyl phosphate + H2O (R00150, EC 2.7.2.2). Catalysed by carbamate kinase: arcC-1 (LHK_02727), arcC-2 (LHK_02732).
  Ammonia <=> L-Glutamine. L-Glutamine + H2O <=> L-Glutamate + Ammonia (R00256, EC 6.3.5.5). Catalysed by carbamoyl-phosphate synthase large subunit: carB; carbamoyl-phosphate synthase small subunit: carA.
  L-Proline <=> (S)-1-Pyrroline-5-carboxylate. L-Proline + NAD+ <=> (S)-1-Pyrroline-5-carboxylate + NADH + H+ (R01248, EC 1.5.1.2). Catalysed by pyrroline-5-carboxylate reductase: proC (LHK_00034).
  L-Proline <=> (S)-1-Pyrroline-5-carboxylate. L-Proline + NADP+ <=> (S)-1-Pyrroline-5-carboxylate + NADPH + H+ (R01251, EC 1.5.1.2). Catalysed by pyrroline-5-carboxylate reductase: proC.
  L-Proline <=> (S)-1-Pyrroline-5-carboxylate. L-Proline + Quinone <=> (S)-1-Pyrroline-5-carboxylate + Hydroquinone (R01253, EC 1.5.5.2). Catalysed by RHH-type transcriptional regulator, proline utilization regulon repressor / proline dehydrogenase / delta 1-pyrroline-5-carboxylate dehydrogenase: putA (LHK_01861).
  ATP + Glycerol <=> ADP + sn-Glycerol 3-phosphate (R00847, EC 2.7.1.30). Catalysed by glycerol kinase: glpK2 (LHK_03100).
  CDP-diacylglycerol <=> Phosphatidylserine. CDP-diacylglycerol + L-Serine <=> CMP + Phosphatidylserine (R01800, EC 2.7.8.8). Catalysed by CDP-diacylglycerol---serine O-phosphatidyltransferase: pssA (LHK_00164).
  Phosphatidylserine <=> Phosphatidylethanolamine. Phosphatidylserine <=> Phosphatidylethanolamine + CO2 (R02055, EC 4.1.1.65). Catalysed by phosphatidylserine decarboxylase: psd (LHK_00163).
  Phosphatidate <=> CDP-diacylglycerol. CTP + Phosphatidate <=> Diphosphate + CDP-diacylglycerol (R01799, EC 2.7.7.41). Catalysed by phosphatidate cytidylyltransferase: cdsA (LHK_02069).
  Phosphatidate <=> 1-Acyl-sn-glycerol 3-phosphate. Phosphatidate + CoA <=> 1-Acyl-sn-glycerol 3-phosphate + Acyl-CoA (R02241, EC 2.3.1.51). Catalysed by 1-acyl-sn-glycerol-3-phosphate acyltransferase: LHK_00750.
  1,2-Diacyl-sn-glycerol <=> Phosphatidate. ATP + 1,2-Diacyl-sn-glycerol <=> ADP + Phosphatidate (R02240, EC 2.7.1.107). Catalysed by diacylglycerol kinase (ATP): LHK_02109.
  Phosphatidylcholine <=> (9Z,12Z,15Z)-Octadecatrienoic acid. Phosphatidylcholine + H2O <=> 1-Acyl-sn-glycero-3-phosphocholine + (9Z,12Z,15Z)-Octadecatrienoic acid (R07859, EC 3.1.1.4). Catalysed by phospholipase A1/A2: LHK_00790.
  Phosphatidylcholine <=> (9Z,12Z,15Z)-Octadecatrienoic acid. Phosphatidylcholine + H2O <=> 2-Acyl-sn-glycero-3-phosphocholine + (9Z,12Z,15Z)-Octadecatrienoic acid (R07860, EC 3.1.1.32). Catalysed by phospholipase A1/A2: LHK_00790.
  ADP <=> ATP. ATP + NDP <=> ADP + Nucleoside triphosphate (R00331, EC 2.7.4.6). Catalysed by nucleoside-diphosphate kinase: ndk (LHK_00682).
  L-Glutamate 5-semialdehyde <=> L-Glutamyl 5-phosphate. L-Glutamate 5-semialdehyde + Orthophosphate + NADP+ <=> L-Glutamyl 5-phosphate + NADPH + H+ (R03313, EC 1.2.1.41). Catalysed by glutamate-5-semialdehyde dehydrogenase: proA (LHK_03201).
  N-Acetyl-L-glutamate 5-semialdehyde <=> N-Acetyl-L-glutamate 5-phosphate. N-Acetyl-L-glutamate 5-semialdehyde + Orthophosphate + NADP+ <=> N-Acetyl-L-glutamate 5-phosphate + NADPH + H+ (R03443, EC 1.2.1.38). Catalysed by N-acetyl-gamma-glutamyl-phosphate reductase: argC (LHK_00937).
  S-Adenosylmethioninamine + Putrescine <=> Spermidine. S-Adenosylmethioninamine + Putrescine <=> 5'-Methylthioadenosine + Spermidine (R01920, EC 2.5.1.16). Catalysed by spermidine synthase: speE (LHK_02683).
  sn-Glycerol 3-phosphate <=> Glycerone phosphate. sn-Glycerol 3-phosphate + NAD+ <=> Glycerone phosphate + NADH + H+ (R00842, EC 1.1.1.94). Catalysed by glycerol-3-phosphate dehydrogenase (NAD(P)+): gpdA (LHK_02840).
  sn-Glycerol 3-phosphate <=> Glycerone phosphate. sn-Glycerol 3-phosphate + NADP+ <=> Glycerone phosphate + NADPH + H+ (R00844, EC 1.1.1.94). Catalysed by glycerol-3-phosphate dehydrogenase (NAD(P)+): gpdA.
  sn-Glycerol 3-phosphate <=> 1-Acyl-sn-glycerol 3-phosphate. Acyl phosphate + sn-Glycerol 3-phosphate <=> 1-Acyl-sn-glycerol 3-phosphate + Orthophosphate (R12241, EC 2.3.1.275). Catalysed by acyl phosphate:glycerol-3-phosphate acyltransferase: LHK_00623.
  D-Ribulose 5-phosphate <=> D-Xylulose 5-phosphate (R01529, EC 5.1.3.1). Catalysed by ribulose-phosphate 3-epimerase: rpe (LHK_01199).
  2-Polyprenyl-6-methoxyphenol <=> 2-Polyprenyl-6-methoxy-1,4-benzoquinone. 2-Polyprenyl-6-methoxyphenol + Oxygen <=> 2-Polyprenyl-6-methoxy-1,4-benzoquinone + H2O (R08773, EC 1.14.13.-). Catalysed by 2-octaprenyl-6-methoxyphenol hydroxylase: ubiH.
  2-Polyprenyl-6-methoxy-1,4-benzoquinone <=> 2-Polyprenyl-3-methyl-6-methoxy-1,4-benzoquinone. 2-Polyprenyl-6-methoxy-1,4-benzoquinone + S-Adenosyl-L-methionine <=> 2-Polyprenyl-3-methyl-6-methoxy-1,4-benzoquinone + S-Adenosyl-L-homocysteine (R08774). Catalysed by demethylmenaquinone methyltransferase / 2-methoxy-6-polyprenyl-1,4-benzoquinol methylase: ubiE.
  2-Polyprenyl-3-methyl-6-methoxy-1,4-benzoquinone <=> 2-Polyprenyl-3-methyl-5-hydroxy-6-methoxy-1,4-benzoquinone. 2-Polyprenyl-3-methyl-6-methoxy-1,4-benzoquinone + Reduced acceptor + Oxygen <=> 2-Polyprenyl-3-methyl-5-hydroxy-6-methoxy-1,4-benzoquinone + Acceptor + H2O (R08775, EC 1.14.13.-). Catalysed by 3-demethoxyubiquinol 3-hydroxylase: LHK_01370.
  D-Fructose 1,6-bisphosphate <=> Glycerone phosphate + D-Glyceraldehyde 3-phosphate (R01068, EC 4.1.2.13). Catalysed by fructose-bisphosphate aldolase, class II: agaY (LHK_00043).
  D-Glyceraldehyde 3-phosphate <=> Glycerone phosphate (R01015, EC 5.3.1.1). Catalysed by triosephosphate isomerase (TIM): tpiS (LHK_00525).
  D-Glyceraldehyde 3-phosphate <=> 3-Phospho-D-glyceroyl phosphate. D-Glyceraldehyde 3-phosphate + Orthophosphate + NAD+ <=> 3-Phospho-D-glyceroyl phosphate + NADH + H+ (R01061, EC 1.2.1.12). Catalysed by glyceraldehyde 3-phosphate dehydrogenase (phosphorylating): LHK_00046.
  D-Glyceraldehyde 3-phosphate + D-Fructose 6-phosphate <=> D-Erythrose 4-phosphate + D-Xylulose 5-phosphate. D-Fructose 6-phosphate + D-Glyceraldehyde 3-phosphate <=> D-Erythrose 4-phosphate + D-Xylulose 5-phosphate (R01067, EC 2.2.1.1). Catalysed by transketolase: tktA (LHK_00047).
  D-Glyceraldehyde 3-phosphate + Sedoheptulose 7-phosphate <=> D-Xylulose 5-phosphate + D-Ribose 5-phosphate. Sedoheptulose 7-phosphate + D-Glyceraldehyde 3-phosphate <=> D-Ribose 5-phosphate + D-Xylulose 5-phosphate (R01641, EC 2.2.1.1). Catalysed by transketolase: tktA.
  D-Ribose 5-phosphate <=> 5-Phospho-alpha-D-ribose 1-diphosphate. ATP + D-Ribose 5-phosphate <=> AMP + 5-Phospho-alpha-D-ribose 1-diphosphate (R01049, EC 2.7.6.1). Catalysed by ribose-phosphate pyrophosphokinase: kprS (LHK_00312).
  D-Ribose 5-phosphate <=> D-Ribulose 5-phosphate (R01056, EC 5.3.1.6). Catalysed by ribose 5-phosphate isomerase A: rpiA (LHK_00884).
  D-Glyceraldehyde 3-phosphate + Sedoheptulose 7-phosphate <=> D-Erythrose 4-phosphate + D-Fructose 6-phosphate. Sedoheptulose 7-phosphate + D-Glyceraldehyde 3-phosphate <=> D-Erythrose 4-phosphate + D-Fructose 6-phosphate (R08575, EC 2.2.1.2). Catalysed by transaldolase: talA (LHK_00167).
  D-Fructose 6-phosphate <=> D-Fructose 1,6-bisphosphate. D-Fructose 1,6-bisphosphate + H2O <=> D-Fructose 6-phosphate + Orthophosphate (R00762, EC 3.1.3.11). Catalysed by fructose-1,6-bisphosphatase I: fbp (LHK_02120).
  L-2-Aminoadipate <=> 2-Oxoadipate. L-2-Aminoadipate + 2-Oxoglutarate <=> 2-Oxoadipate + L-Glutamate (R01939, EC 2.6.1.39). Catalysed by 2-aminoadipate transaminase: LHK_01065.
  2-Oxoadipate <=> Glutaryl-CoA. 2-Oxoadipate + CoA + NAD+ <=> Glutaryl-CoA + CO2 + NADH + H+ (R01933, EC 1.2.1.-). Catalysed by dihydrolipoyl dehydrogenase: lpdA1, LHK_01492, lpdA2; 2-oxoglutarate dehydrogenase E2 component (dihydrolipoamide succinyltransferase): sucB.
  Glutaryl-CoA <=> Crotonoyl-CoA. Glutaryl-CoA + Electron-transferring flavoprotein <=> Crotonoyl-CoA + Reduced electron-transferring flavoprotein + CO2 (R02488, EC 1.3.8.6). Catalysed by glutaryl-CoA dehydrogenase: LHK_02894.
  Indole <=> L-Tryptophan. L-Serine + Indole <=> L-Tryptophan + H2O (R00674, EC 4.2.1.20). Catalysed by tryptophan synthase alpha chain: trpA; tryptophan synthase beta chain: trpB; tryptophan synthase beta chain: LHK_02546.
  L-Arginine <=> L-Citrulline. L-Arginine + H2O <=> L-Citrulline + Ammonia (R00552, EC 3.5.3.6). Catalysed by arginine deiminase: arcA-1 (LHK_02729), arcA-2 (LHK_02734).
  L-Arginine <=> Agmatine. L-Arginine <=> Agmatine + CO2 (R00566, EC 4.1.1.19). Catalysed by arginine decarboxylase: adi (LHK_01034); arginine decarboxylase: speA (LHK_01446).
  Agmatine <=> Putrescine. Agmatine + H2O <=> Putrescine + Urea (R01157, EC 3.5.3.11). Catalysed by agmatinase: speB (LHK_01140).
  Prephenate <=> 3-(4-Hydroxyphenyl)pyruvate. Prephenate + NAD+ <=> 3-(4-Hydroxyphenyl)pyruvate + CO2 + NADH + H+ (R01728, EC 1.3.1.12). Catalysed by prephenate dehydrogenase: LHK_02553.
  Isocitrate <=> Oxalosuccinate. Isocitrate + NADP+ <=> Oxalosuccinate + NADPH + H+ (R01899, EC 1.1.1.42). Catalysed by isocitrate dehydrogenase: icd1 (LHK_00368).
  Oxalosuccinate <=> 2-Oxoglutarate. Oxalosuccinate <=> 2-Oxoglutarate + CO2 (R00268, EC 1.1.1.42). Catalysed by isocitrate dehydrogenase: icd1.
  (S)-Malate <=> Fumarate. (S)-Malate <=> Fumarate + H2O (R01082, EC 4.2.1.2). Catalysed by fumarate hydratase, class I: fumB (LHK_02542); fumarate hydratase, class II: LHK_00495.
  D-Glucose 1-phosphate <=> alpha-D-Glucose 6-phosphate (R00959, EC 5.4.2.2). Catalysed by phosphomannomutase / phosphoglucomutase: algC.
  alpha-D-Glucose 6-phosphate <=> beta-D-Glucose 6-phosphate (R02739, EC 5.3.1.9). Catalysed by glucose-6-phosphate isomerase: g6pI2 (LHK_02316).
  beta-D-Glucose 6-phosphate <=> D-Glucono-1,5-lactone 6-phosphate. beta-D-Glucose 6-phosphate + NADP+ <=> D-Glucono-1,5-lactone 6-phosphate + NADPH + H+ (R02736, EC 1.1.1.363, 1.1.1.49). Catalysed by glucose-6-phosphate 1-dehydrogenase: LHK_01919.
  D-Glucono-1,5-lactone 6-phosphate <=> 6-Phospho-D-gluconate. D-Glucono-1,5-lactone 6-phosphate + H2O <=> 6-Phospho-D-gluconate (R02035, EC 3.1.1.31). Catalysed by 6-phosphogluconolactonase: LHK_01339.
  6-Phospho-D-gluconate <=> D-Ribulose 5-phosphate. 6-Phospho-D-gluconate + NADP+ <=> D-Ribulose 5-phosphate + CO2 + NADPH + H+ (R01528, EC 1.1.1.44). Catalysed by 6-phosphogluconate dehydrogenase: LHK_01920.
  6-Phospho-D-gluconate <=> D-Ribulose 5-phosphate. 6-Phospho-D-gluconate + NAD+ <=> D-Ribulose 5-phosphate + CO2 + NADH + H+ (R10221, EC 1.1.1.343). Catalysed by 6-phosphogluconate dehydrogenase: LHK_01920.
  beta-D-Glucose 6-phosphate <=> D-Glucono-1,5-lactone 6-phosphate. beta-D-Glucose 6-phosphate + NAD+ <=> D-Glucono-1,5-lactone 6-phosphate + NADH + H+ (R10907, EC 1.1.1.363). Catalysed by glucose-6-phosphate 1-dehydrogenase: LHK_01919.
  alpha-D-Glucose 6-phosphate <=> beta-D-Fructose 6-phosphate (R02740, EC 5.3.1.9). Catalysed by glucose-6-phosphate isomerase: g6pI2.
  alpha-D-Glucose 6-phosphate <=> D-Fructose 6-phosphate (R13199, EC 5.3.1.9). Catalysed by glucose-6-phosphate isomerase: g6pI2.
  D-Glucose 1-phosphate <=> D-Glucose 6-phosphate (R08639, EC 5.4.2.2). Catalysed by phosphomannomutase / phosphoglucomutase: algC.
  D-Glucose 6-phosphate <=> D-Fructose 6-phosphate (R00771, EC 5.3.1.9). Catalysed by glucose-6-phosphate isomerase: g6pI2.
  1D-myo-Inositol 3-phosphate <=> myo-Inositol. 1D-myo-Inositol 3-phosphate + H2O <=> myo-Inositol + Orthophosphate (R01187, EC 3.1.3.25). Catalysed by myo-inositol-1(or 4)-monophosphatase: suhB2 (LHK_00008), suhB (LHK_00343).
  L-Homoserine <=> O-Succinyl-L-homoserine. Succinyl-CoA + L-Homoserine <=> CoA + O-Succinyl-L-homoserine (R01777, EC 2.3.1.46). Catalysed by homoserine O-acetyltransferase/O-succinyltransferase: metX (LHK_02961).
  Succinate <=> Succinyl-CoA. ATP + Succinate + CoA <=> ADP + Orthophosphate + Succinyl-CoA (R00405, EC 6.2.1.5). Catalysed by succinyl-CoA synthetase alpha subunit: sucD (LHK_02411); succinyl-CoA synthetase beta subunit: sucC (LHK_02412).
  Succinate <=> Fumarate. Quinone + Succinate <=> Hydroquinone + Fumarate (R02164, EC 1.3.5.1). Catalysed by succinate dehydrogenase flavoprotein subunit: frdA (LHK_02341); succinate dehydrogenase flavoprotein subunit: sdhA (LHK_02419); succinate dehydrogenase iron-sulfur subunit: sdhB (LHK_02418); succinate dehydrogenase cytochrome b subunit: sdhC (LHK_02421); succinate dehydrogenase membrane anchor subunit: sdhD (LHK_02420); succinate dehydrogenase iron-sulfur subunit: LHK_02342; succinate dehydrogenase subunit C: LHK_02340.
  Succinate <=> Succinyl-CoA. Succinyl-CoA + Acetate <=> Acetyl-CoA + Succinate (R10343, EC 2.8.3.18). Catalysed by succinyl-CoA:acetate CoA-transferase: LHK_02849.
  L-Threonine <=> Glycine. L-Threonine <=> Glycine + Acetaldehyde (R00751, EC 4.1.2.48). Catalysed by threonine aldolase: LHK_02154.
  L-Threonine <=> 2-Oxobutanoate. L-Threonine <=> 2-Oxobutanoate + Ammonia (R00996, EC 4.3.1.19). Catalysed by threonine dehydratase: ilvA.
  Fe-coproporphyrin III <=> Coproporphyrin III. Fe-coproporphyrin III + 2 H+ <=> Coproporphyrin III + Fe2+ (R11329, EC 4.99.1.9). Catalysed by protoporphyrin/coproporphyrin ferrochelatase: hemH.
  Aminofructose 6-phosphate <=> Iminoerythrose 4-phosphate. Aminofructose 6-phosphate + D-Ribose 5-phosphate <=> Iminoerythrose 4-phosphate + Sedoheptulose 7-phosphate (R06590, EC 2.2.1.1). Catalysed by transketolase: tktA.
  AMP <=> ADP. ATP + AMP <=> 2 ADP (R00127, EC 2.7.4.3). Catalysed by adenylate kinase: kad (LHK_01105).
  IMP <=> 1-(5'-Phosphoribosyl)-5-formamido-4-imidazolecarboxamide. IMP + H2O <=> 1-(5'-Phosphoribosyl)-5-formamido-4-imidazolecarboxamide (R01127, EC 3.5.4.10). Catalysed by phosphoribosylaminoimidazolecarboxamide formyltransferase / IMP cyclohydrolase: pur9 (LHK_03208).
  IMP <=> Xanthosine 5'-phosphate. IMP + NAD+ + H2O <=> Xanthosine 5'-phosphate + NADH + H+ (R01130, EC 1.1.1.205). Catalysed by IMP dehydrogenase: guaB (LHK_02628).
  Xanthosine 5'-phosphate <=> Xanthine. Xanthosine 5'-phosphate + Diphosphate <=> Xanthine + 5-Phospho-alpha-D-ribose 1-diphosphate (R02142, EC 2.4.2.22, 2.4.2.8). Catalysed by hypoxanthine phosphoribosyltransferase: hpt (LHK_02874); xanthine phosphoribosyltransferase: xpt (LHK_00303).
  Xanthosine 5'-phosphate <=> Xanthosine. Xanthosine 5'-phosphate + H2O <=> Xanthosine + Orthophosphate (R02719, EC 3.1.3.5). Catalysed by 5'/3'-nucleotidase: surE (LHK_00356).
  Xanthosine <=> Xanthine. Xanthosine + Orthophosphate <=> Xanthine + alpha-D-Ribose 1-phosphate (R02297, EC 2.4.2.1). Catalysed by purine/pyrimidine-nucleoside phosphorylase: LHK_01600.
  L-Asparagine <=> L-Aspartate. L-Asparagine + H2O <=> L-Aspartate + Ammonia (R00485, EC 3.5.1.1). Catalysed by L-asparaginase: aspG1 (LHK_02108); L-asparaginase / beta-aspartyl-peptidase: LHK_00847.
  Sulfate <=> Adenylyl sulfate. ATP + Sulfate <=> Diphosphate + Adenylyl sulfate (R00529, EC 2.7.7.4). Catalysed by sulfate adenylyltransferase subunit 1: cysN (LHK_01695); sulfate adenylyltransferase subunit 2: LHK_01694.
  L-Asparagine <=> L-Aspartate. ATP + L-Aspartate + L-Glutamine + H2O <=> AMP + Diphosphate + L-Asparagine + L-Glutamate (R00578, EC 6.3.5.4). Catalysed by asparagine synthase (glutamine-hydrolysing): LHK_02790, LHK_02791.
  Ethanol <=> Acetaldehyde. Ethanol + NAD+ <=> Acetaldehyde + NADH + H+ (R00754, EC 1.1.1.1). Catalysed by S-(hydroxymethyl)glutathione dehydrogenase / alcohol dehydrogenase: fdhG (LHK_02379).
  5-Phosphoribosylamine <=> 5-Phospho-alpha-D-ribose 1-diphosphate. 5-Phosphoribosylamine + Diphosphate + L-Glutamate <=> L-Glutamine + 5-Phospho-alpha-D-ribose 1-diphosphate + H2O (R01072, EC 2.4.2.14). Catalysed by amidophosphoribosyltransferase: purF (LHK_02111).
  L-Leucine <=> 4-Methyl-2-oxopentanoate. L-Leucine + 2-Oxoglutarate <=> 4-Methyl-2-oxopentanoate + L-Glutamate (R01090, EC 2.6.1.42). Catalysed by branched-chain amino acid aminotransferase: ilvE.
  Phenyllactate <=> Phenylpyruvate. Phenyllactate + NAD+ <=> Phenylpyruvate + NADH + H+ (R01370, EC 1.1.1.237). Catalysed by hydroxycarboxylate dehydrogenase B: LHK_00733.
  Phenyllactate <=> Phenylpyruvate. Phenyllactate + NADP+ <=> Phenylpyruvate + NADPH + H+ (R01371, EC 1.1.1.237). Catalysed by hydroxycarboxylate dehydrogenase B: LHK_00733.
  Apo-[acyl-carrier protein] <=> Acyl-carrier protein. CoA + Apo-[acyl-carrier protein] <=> Adenosine 3',5'-bisphosphate + Acyl-carrier protein (R01625, EC 2.7.8.7). Catalysed by holo-[acyl-carrier protein] synthase: acpS (LHK_01469).
  (S)-3-Hydroxybutanoyl-CoA <=> Crotonoyl-CoA. (S)-3-Hydroxybutanoyl-CoA <=> Crotonoyl-CoA + H2O (R03026, EC 4.2.1.17). Catalysed by enoyl-CoA hydratase: LHK_00990.
  Links (S)-2-Methylbutanoyl-CoA and CoA. (S)-2-Methylbutanoyl-CoA + Enzyme N6-(dihydrolipoyl)lysine <=> CoA + [Dihydrolipoyllysine-residue (2-methylpropanoyl)transferase] S-(2-methylbutanoyl)dihydrolipoyllysine (R03174, EC 2.3.1.168). Catalysed by 2-oxoisovalerate dehydrogenase E2 component (dihydrolipoyl transacylase): LHK_02269.
  (R)-3-(4-Hydroxyphenyl)lactate <=> 3-(4-Hydroxyphenyl)pyruvate. (R)-3-(4-Hydroxyphenyl)lactate + NAD+ <=> 3-(4-Hydroxyphenyl)pyruvate + NADH + H+ (R03337, EC 1.1.1.237). Catalysed by hydroxycarboxylate dehydrogenase B: LHK_00733.
  (R)-3-(4-Hydroxyphenyl)lactate <=> 3-(4-Hydroxyphenyl)pyruvate. (R)-3-(4-Hydroxyphenyl)lactate + NADP+ <=> 3-(4-Hydroxyphenyl)pyruvate + NADPH + H+ (R03339, EC 1.1.1.237). Catalysed by hydroxycarboxylate dehydrogenase B: LHK_00733.
  5-Phosphoribosylamine <=> 5'-Phosphoribosylglycinamide. ATP + 5-Phosphoribosylamine + Glycine <=> ADP + Orthophosphate + 5'-Phosphoribosylglycinamide (R04144, EC 6.3.4.13). Catalysed by phosphoribosylamine---glycine ligase: purD (LHK_03210).
  5'-Phosphoribosylglycinamide <=> 5'-Phosphoribosyl-N-formylglycinamide. 10-Formyltetrahydrofolate + 5'-Phosphoribosylglycinamide <=> Tetrahydrofolate + 5'-Phosphoribosyl-N-formylglycinamide (R04325, EC 2.1.2.2). Catalysed by phosphoribosylglycinamide formyltransferase 1: LHK_00507.
  5'-Phosphoribosyl-N-formylglycinamide <=> 2-(Formamido)-N1-(5'-phosphoribosyl)acetamidine. ATP + 5'-Phosphoribosyl-N-formylglycinamide + L-Glutamine + H2O <=> ADP + Orthophosphate + 2-(Formamido)-N1-(5'-phosphoribosyl)acetamidine + L-Glutamate (R04463, EC 6.3.5.3). Catalysed by phosphoribosylformylglycinamidine synthase: purL (LHK_01237).
  2-(Formamido)-N1-(5'-phosphoribosyl)acetamidine <=> Aminoimidazole ribotide. ATP + 2-(Formamido)-N1-(5'-phosphoribosyl)acetamidine <=> ADP + Orthophosphate + Aminoimidazole ribotide (R04208, EC 6.3.3.1). Catalysed by phosphoribosylformylglycinamidine cyclo-ligase: pur5 (LHK_00508).
  Aminoimidazole ribotide <=> 5-Carboxyamino-1-(5-phospho-D-ribosyl)imidazole. ATP + Aminoimidazole ribotide + HCO3- <=> ADP + Orthophosphate + 5-Carboxyamino-1-(5-phospho-D-ribosyl)imidazole (R07404, EC 6.3.4.18). Catalysed by 5-(carboxyamino)imidazole ribonucleotide synthase: purK (LHK_03081).
  5-Carboxyamino-1-(5-phospho-D-ribosyl)imidazole <=> 1-(5-Phospho-D-ribosyl)-5-amino-4-imidazolecarboxylate (R07405, EC 5.4.99.18). Catalysed by 5-(carboxyamino)imidazole ribonucleotide mutase: purE (LHK_03082).
  1-(5-Phospho-D-ribosyl)-5-amino-4-imidazolecarboxylate <=> 1-(5'-Phosphoribosyl)-5-amino-4-(N-succinocarboxamide)-imidazole. ATP + 1-(5-Phospho-D-ribosyl)-5-amino-4-imidazolecarboxylate + L-Aspartate <=> ADP + Orthophosphate + 1-(5'-Phosphoribosyl)-5-amino-4-(N-succinocarboxamide)-imidazole (R04591, EC 6.3.2.6). Catalysed by phosphoribosylaminoimidazole-succinocarboxamide synthase: pur7 (LHK_03079).
  1-(5'-Phosphoribosyl)-5-amino-4-(N-succinocarboxamide)-imidazole <=> 1-(5'-Phosphoribosyl)-5-amino-4-imidazolecarboxamide. 1-(5'-Phosphoribosyl)-5-amino-4-(N-succinocarboxamide)-imidazole <=> Fumarate + 1-(5'-Phosphoribosyl)-5-amino-4-imidazolecarboxamide (R04559, EC 4.3.2.2). Catalysed by adenylosuccinate lyase: purB (LHK_02485).
  1-(5'-Phosphoribosyl)-5-amino-4-imidazolecarboxamide <=> 1-(5'-Phosphoribosyl)-5-formamido-4-imidazolecarboxamide. 10-Formyltetrahydrofolate + 1-(5'-Phosphoribosyl)-5-amino-4-imidazolecarboxamide <=> Tetrahydrofolate + 1-(5'-Phosphoribosyl)-5-formamido-4-imidazolecarboxamide (R04560, EC 2.1.2.3). Catalysed by phosphoribosylaminoimidazolecarboxamide formyltransferase / IMP cyclohydrolase: pur9.
  5'-Phosphoribosylglycinamide <=> 5'-Phosphoribosyl-N-formylglycinamide. Formate + ATP + 5'-Phosphoribosylglycinamide <=> ADP + Orthophosphate + 5'-Phosphoribosyl-N-formylglycinamide (R06974, EC 6.3.1.21). Catalysed by phosphoribosylglycinamide formyltransferase 2: purT (LHK_00619).
  (2S,3S)-3-Hydroxy-2-methylbutanoyl-CoA <=> 2-Methylbut-2-enoyl-CoA. (2S,3S)-3-Hydroxy-2-methylbutanoyl-CoA <=> 2-Methylbut-2-enoyl-CoA + H2O (R04204, EC 4.2.1.17). Catalysed by enoyl-CoA hydratase: LHK_00990.
  2-Octaprenyl-6-methoxy-1,4-benzoquinone <=> 2-Octaprenyl-3-methyl-6-methoxy-1,4-benzoquinone. 2-Octaprenyl-6-methoxy-1,4-benzoquinone + S-Adenosyl-L-methionine <=> 2-Octaprenyl-3-methyl-6-methoxy-1,4-benzoquinone + S-Adenosyl-L-homocysteine (R04990). Catalysed by demethylmenaquinone methyltransferase / 2-methoxy-6-polyprenyl-1,4-benzoquinol methylase: ubiE.
  2-Octaprenyl-3-methyl-5-hydroxy-6-methoxy-1,4-benzoquinone <=> Ubiquinone-8. 2-Octaprenyl-3-methyl-5-hydroxy-6-methoxy-1,4-benzoquinone + S-Adenosyl-L-methionine <=> Ubiquinone-8 + S-Adenosyl-L-homocysteine (R05614, EC 2.1.1.64). Catalysed by 2-polyprenyl-6-hydroxyphenyl methylase / 3-demethylubiquinone-9 3-methyltransferase: ubiG.
  UDP-glucose <=> D-Glucose 1-phosphate. UTP + D-Glucose 1-phosphate <=> Diphosphate + UDP-glucose (R00289, EC 2.7.7.9). Catalysed by UTP--glucose-1-phosphate uridylyltransferase: galU (LHK_02876).
  D-Fructose <=> D-Fructose 6-phosphate. ATP + D-Fructose <=> ADP + D-Fructose 6-phosphate (R00760, EC 2.7.1.4). Catalysed by fructokinase: LHK_00113.
  (S)-3-Methyl-2-oxopentanoic acid + Enzyme N6-(lipoyl)lysine <=> [Dihydrolipoyllysine-residue (2-methylpropanoyl)transferase] S-(2-methylbutanoyl)dihydrolipoyllysine + CO2 (R04225, EC 1.2.4.4). Catalysed by 2-oxoisovalerate dehydrogenase E1 component subunit alpha: LHK_02271; 2-oxoisovalerate dehydrogenase E1 component subunit beta: LHK_02270.
  Prephytoene diphosphate <=> all-trans-Phytoene + Diphosphate (R07270, EC 2.5.1.32). Catalysed by 15-cis-phytoene synthase: LHK_02043.
  Enzyme N6-(dihydrolipoyl)lysine + NAD+ <=> Enzyme N6-(lipoyl)lysine + NADH + H+ (R07618, EC 1.8.1.4). Catalysed by dihydrolipoyl dehydrogenase: lpdA1, LHK_01492, lpdA2.

Other genes on the map:
  plsX (LHK_00573): PlsX [K03621; EC 2.3.1.274]
  aguB (LHK_02170): AguB [K12251; EC 3.5.1.53]
  LHK_00304: 2-(all-trans-polyprenyl)phenol 6-hydroxylase (prephenate) accessory factor UbiT [K24843]

Modules complete in this genome:
  Valine/isoleucine biosynthesis, pyruvate => valine / 2-oxobutanoate => isoleucine (M00019)
  Cysteine biosynthesis, serine => cysteine (M00021)
  Shikimate pathway, phosphoenolpyruvate + erythrose-4P => chorismate (M00022)
  Tryptophan biosynthesis, chorismate => tryptophan (M00023)
  Glyoxylate cycle (M00012)
  Ubiquinone biosynthesis, prokaryotes, chorismate (+ polyprenyl-PP) => ubiquinol (M00117)
  Threonine biosynthesis, aspartate => homoserine => threonine (M00018)
  Heme biosynthesis, plants and bacteria, glutamate => heme (M00121)
  Leucine biosynthesis, 2-oxoisovalerate => 2-oxoisocaproate (M00432)
  Siroheme biosynthesis, glutamyl-tRNA => siroheme (M00846)
  dTDP-L-Rha biosynthesis, Glc-1P => dTDP-L-Rha (M00793)
  Ubiquinone biosynthesis, O2-independent, prokaryotes, chorismate (+ polyprenyl-PP) => ubiquinol (M00989)

Related pathways:
  Glycolysis / Gluconeogenesis; Citrate cycle (TCA cycle); Pentose phosphate pathway; Mycolic acid biosynthesis; Ubiquinone and other terpenoid-quinone biosynthesis; Arginine biosynthesis; Purine metabolism; Alanine, aspartate and glutamate metabolism; Glycine, serine and threonine metabolism; Monobactam biosynthesis; Cysteine and methionine metabolism; Valine, leucine and isoleucine degradation; Valine, leucine and isoleucine biosynthesis; Lysine biosynthesis; Carbapenem biosynthesis; Histidine metabolism; Tryptophan metabolism; Phenylalanine, tyrosine and tryptophan biosynthesis; Novobiocin biosynthesis; Phosphonate and phosphinate metabolism; Cyanoamino acid metabolism; Starch and sucrose metabolism; Streptomycin biosynthesis; Polyketide sugar unit biosynthesis; Acarbose and validamycin biosynthesis; Glycerophospholipid metabolism; alpha-Linolenic acid metabolism; Glyoxylate and dicarboxylate metabolism; Butanoate metabolism; Riboflavin metabolism; Pantothenate and CoA biosynthesis; Porphyrin metabolism; Terpenoid backbone biosynthesis; Carotenoid biosynthesis; Biosynthesis of various plant secondary metabolites
